Alternate Carbon Metabolism in Escherichia coli str. K-12 substr. MG1655
Subsystem of iEco1339_MG1655 (brunopalau/BIO334), a genome-scale metabolic model of Escherichia coli str. K-12 substr. MG1655. It holds 192 reactions and 178 genes.

1. 2-dehydro-D-gluconate reductase (NADH)
   H+ + 2-Dehydro-D-gluconate + NADH → NAD+ + D-Gluconate  (cytosol)
   Genes: ghrB

2. 5-dehydro-D-gluconate reductase, EC 1.1.1.69
   5-Dehydro-D-gluconate + H+ + NADPH ⇌ NADP+ + D-Gluconate  (cytosol)
   Genes: idnO

3. gluconokinase, EC 2.7.1.12
   ATP + D-Gluconate → H+ + ADP + 6-Phospho-D-gluconate  (cytosol)
   Genes: idnK or gntK

4. 2-dehydro-D-gluconate reductase (NADPH), EC 1.1.1.215
   H+ + 2-Dehydro-D-gluconate + NADPH → D-Gluconate + NADP+  (cytosol)
   Genes: ghrB

5. 3-hydroxycinnamate hydroxylase
   NADH + O2 + H+ + 3-hydroxycinnamic acid → NAD+ + H2O + 2,3-dihydroxicinnamic acid  (cytosol)
   Genes: mhpA

6. 2,3-dihydroxycinnamate 1,2-dioxygenase
   2,3-dihydroxicinnamic acid + O2 → 2-hydroxy-6-ketononatrienedioate + H+  (cytosol)
   Genes: mhpB

7. 2-hydroxy-6-ketononotrienedioate hydrolase
   2-hydroxy-6-ketononatrienedioate + H2O → Fumarate + 2-Oxopent-4-enoate + H+  (cytosol)
   Genes: mhpC

8. 2-oxopent-4-enoate hydratase, EC 4.2.1.80
   2-Oxopent-4-enoate + H2O → 4-Hydroxy-2-oxopentanoate  (cytosol)
   Genes: mhpD

9. 4-hydroxy-2-oxopentanoate aldolase
   4-Hydroxy-2-oxopentanoate → Pyruvate + Acetaldehyde  (cytosol)
   Genes: mhpE

10. aldehyde dehydrogenase (acetaldehyde, NAD), EC 1.2.1.3
   NAD+ + H2O + Acetaldehyde → NADH + 2 H+ + Acetate  (cytosol)
   Genes: puuC

11. aldehyde dehydrogenase (acetaldehyde, NADP), EC 1.2.1.4
   H2O + NADP+ + Acetaldehyde → 2 H+ + NADPH + Acetate  (cytosol)
   Genes: aldB

12. 2-dehydro-3-deoxy-6-phosphogalactonate aldolase, EC 4.1.2.21
   2-Dehydro-3-deoxy-D-galactonate 6-phosphate ⇌ Glyceraldehyde 3-phosphate + Pyruvate  (cytosol)
   Genes: dgoA

13. Tagatose-bisphosphate aldolase, EC 4.1.2.40
   D-Tagatose 1,6-biphosphate ⇌ Dihydroxyacetone phosphate + Glyceraldehyde 3-phosphate  (cytosol)
   Genes: (kbaZ and kbaY) or (gatZ and gatY)

14. L-fuculose 1-phosphate aldolase, EC 4.1.2.17
   L-Fuculose 1-phosphate ⇌ Dihydroxyacetone phosphate + L-Lactaldehyde  (cytosol)
   Genes: fucA or ygbL

15. glycerol-3-phosphate dehydrogenase (NADP), EC 1.1.1.94
   Glycerol 3-phosphate + NADP+ ⇌ Dihydroxyacetone phosphate + H+ + NADPH  (cytosol)
   Genes: gpsA

16. Rhamnulose-1-phosphate aldolase, EC 4.1.2.19
   L-Rhamnulose 1-phosphate ⇌ Dihydroxyacetone phosphate + L-Lactaldehyde  (cytosol)
   Genes: rhaD

17. lactaldehyde dehydrogenase, EC 1.2.1.21
   NAD+ + H2O + L-Lactaldehyde → NADH + 2 H+ + L-Lactate  (cytosol)
   Genes: aldA

18. lacaldehyde reductase (S-propane-1,2-diol forming), EC 1.1.1.77
   H+ + L-Lactaldehyde + NADH ⇌ NAD+ + (S)-Propane-1,2-diol  (cytosol)
   Genes: fucO

19. methylisocitrate lyase, EC 4.1.3.30
   methylisocitrate ⇌ Succinate + Pyruvate  (cytosol)
   Genes: prpB

20. Propanoyl-CoA: succinate CoA-transferase
   Succinate + Propanoyl-CoA → Succinyl-CoA + Propionate (n-C3:0)  (cytosol)
   Genes: scpC

21. acetate-CoA ligase (ADP-forming), EC 6.2.1.13
   ATP + CoA + Propionate (n-C3:0) → Phosphate + ADP + Propanoyl-CoA  (cytosol)
   Genes: prpE

22. 2-methylcitrate synthase, EC 4.1.3.31
   Oxaloacetate + H2O + Propanoyl-CoA → H+ + 2-Methylcitrate + CoA  (cytosol)
   Genes: prpC

23. 2-methylcitrate dehydratase, EC 4.2.1.79
   2-Methylcitrate → H2O + cis-2-Methylaconitate  (cytosol)
   Genes: prpD

24. 2-methylisocitrate dehydratase, EC 4.2.1.99
   H2O + cis-2-Methylaconitate → methylisocitrate  (cytosol)
   Genes: acnB

25. Phosphate acetyltransferase
   Propanoyl-CoA + Phosphate → CoA + Propanoyl phosphate  (cytosol)
   Genes: pta

26. Propionate kinase, EC 2.7.2.1
   ADP + Propanoyl phosphate ⇌ ATP + Propionate (n-C3:0)  (cytosol)
   Genes: tdcD

27. Methylmalonyl-CoA mutase, EC 5.4.99.2
   Succinyl-CoA → (R)-Methylmalonyl-CoA  (cytosol)
   Genes: scpA

28. methylmalonyl-CoA epimerase, EC 5.1.99.1
   (R)-Methylmalonyl-CoA ⇌ (S)-Methylmalonyl-CoA  (cytosol)
   Genes: NONE

29. Methylmalonyl-CoA decarboxylase, EC 4.1.1.41
   (S)-Methylmalonyl-CoA + H+ → CO2 + Propanoyl-CoA  (cytosol)
   Genes: scpB

30. 3-(3-hydroxy-phenyl)propionate hydroxylase
   NADH + O2 + H+ + 3-(3-hydroxy-phenyl)propionate → NAD+ + 3-(2,3-Dihydroxyphenyl)propanoate + H2O  (cytosol)
   Genes: mhpA

31. 2,3-dihydroxypheylpropionate 1,2-dioxygenase, EC 1.13.11.16
   3-(2,3-Dihydroxyphenyl)propanoate + O2 → H+ + 2-Hydroxy-6-oxonona-2,4-diene-1,9-dioate  (cytosol)
   Genes: mhpB

32. 2-hydroxy-6-ketonona-2,4-dienedioic acid hydrolase
   H2O + 2-Hydroxy-6-oxonona-2,4-diene-1,9-dioate → H+ + Succinate + 2-Oxopent-4-enoate  (cytosol)
   Genes: mhpC

33. arabinose-5-phosphate isomerase, EC 5.3.1.13
   D-Ribulose 5-phosphate ⇌ D-Arabinose 5-phosphate  (cytosol)
   Genes: gutQ or kdsD

34. alpha-amylase
   1,4-alpha-D-glucan → Maltohexaose  (cytosol)
   Genes: amyA

35. Amylomaltase (maltohexaose), EC 2.4.1.25
   Maltose + Maltohexaose → Maltoheptaose + D-Glucose  (cytosol)
   Genes: malQ

36. D-glucose O-acetyltransferase, EC 2.3.1.79
   Acetyl-CoA + D-Glucose ⇌ 6-Acetyl-D-glucose + CoA  (cytosol)
   Genes: maa

37. xylose isomerase, EC 5.3.1.5
   D-Glucose ⇌ D-Fructose  (cytosol)
   Genes: xylA

38. hexokinase (D-fructose:ATP), EC 2.7.1.1
   ATP + D-Fructose → H+ + ADP + D-Fructose 6-phosphate  (cytosol)
   Genes: mak

39. Allulose 6-phosphate epimerase
   Allulose 6-phosphate ⇌ D-Fructose 6-phosphate  (cytosol)
   Genes: alsE

40. D-fructose 6-phosphate phosphatase
   H2O + D-Fructose 6-phosphate → D-Fructose + Phosphate  (cytosol)
   Genes: ybiV

41. mannose isomerase
   D-Mannose ⇌ D-Fructose  (cytosol)
   Genes: yihS

42. mannitol-1-phosphate 5-dehydrogenase, EC 1.1.1.17
   D-Mannitol 1-phosphate + NAD+ ⇌ H+ + D-Fructose 6-phosphate + NADH  (cytosol)
   Genes: mtlD

43. mannose-6-phosphate isomerase, EC 5.3.1.8
   D-Mannose 6-phosphate ⇌ D-Fructose 6-phosphate  (cytosol)
   Genes: manA

44. sorbitol-6-phosphate dehydrogenase, EC 1.1.1.140
   NAD+ + D-Sorbitol 6-phosphate ⇌ D-Fructose 6-phosphate + H+ + NADH  (cytosol)
   Genes: srlD

45. Maltodextrin glucosidase (maltoheptaose)
   Maltoheptaose + H2O → D-Glucose + Maltohexaose  (cytosol)
   Genes: malZ

46. Maltodextrin glucosidase (maltohexaose)
   H2O + Maltohexaose → Maltopentaose + D-Glucose  (cytosol)
   Genes: malZ

47. Amylomaltase (maltopentaose), EC 2.4.1.25
   Maltopentaose + Maltose → D-Glucose + Maltohexaose  (cytosol)
   Genes: malQ

48. Maltodextrin phosphorylase (maltohexaose)
   Maltohexaose + Phosphate ⇌ Maltopentaose + D-Glucose 1-phosphate  (cytosol)
   Genes: malP

49. Maltodextrin phosphorylase (maltopentaose)
   Maltopentaose + Phosphate ⇌ D-Glucose 1-phosphate + Maltotetraose  (cytosol)
   Genes: malP

50. Maltodextrin phosphorylase (maltoheptaose)
   Maltoheptaose + Phosphate ⇌ D-Glucose 1-phosphate + Maltohexaose  (cytosol)
   Genes: malP

51. phosphoglucomutase, EC 5.4.2.2
   D-Glucose 1-phosphate ⇌ D-Glucose 6-phosphate  (cytosol)
   Genes: yqaB or pgm or ycjU

52. Fructoselysine phosphate deglycase
   fructoselysine Phosphate + H2O ⇌ D-Glucose 6-phosphate + L-Lysine  (cytosol)
   Genes: frlB

53. alpha,alpha-trehalose-phosphate synthase (UDP-forming), EC 2.4.1.15
   D-Glucose 6-phosphate + UDPglucose → UDP + alpha,alpha'-Trehalose 6-phosphate + H+  (cytosol)
   Genes: otsA

54. trehalose-6-phosphate hydrolase, EC 3.2.1.93
   H2O + alpha,alpha'-Trehalose 6-phosphate → D-Glucose 6-phosphate + D-Glucose  (cytosol)
   Genes: treC

55. trehalose-phosphatase, EC 3.1.3.12
   H2O + alpha,alpha'-Trehalose 6-phosphate → Trehalose + Phosphate  (cytosol)
   Genes: otsB

56. alpha,alpha-trehalase, EC 3.2.1.28
   Trehalose + H2O → 2 D-Glucose  (cytosol)
   Genes: treF

57. UDPglucose--hexose-1-phosphate uridylyltransferase, EC 2.7.7.12
   alpha-D-Galactose 1-phosphate + UDPglucose ⇌ D-Glucose 1-phosphate + UDPgalactose  (cytosol)
   Genes: galT

58. UDPglucose 4-epimerase, EC 5.1.3.2
   UDPglucose ⇌ UDPgalactose  (cytosol)
   Genes: galE

59. Amylomaltase (maltotetraose), EC 2.4.1.25
   Maltose + Maltotetraose → Maltopentaose + D-Glucose  (cytosol)
   Genes: malQ

60. Maltodextrin glucosidase (maltopentaose)
   Maltopentaose + H2O → D-Glucose + Maltotetraose  (cytosol)
   Genes: malZ

61. Maltodextrin glucosidase (maltotetraose)
   H2O + Maltotetraose → D-Glucose + Maltotriose  (cytosol)
   Genes: malZ

62. Amylomaltase (maltotriose), EC 2.4.1.25
   Maltotriose + Maltose → Maltotetraose + D-Glucose  (cytosol)
   Genes: malQ

63. Maltodextrin glucosidase (maltotriose)
   H2O + Maltotriose → Maltose + D-Glucose  (cytosol)
   Genes: malZ

64. maltose O-acetyltransferase, EC 2.3.1.79
   Acetyl-CoA + Maltose ⇌ CoA + Acetyl-maltose  (cytosol)
   Genes: maa

65. alpha-amylase (periplasm)
   1,4-alpha-D-glucan → Maltohexaose  (periplasm)
   Genes: malS

66. Arbutin 6-phosphate glucohydrolase, EC 3.2.1.86
   Arbutin 6-phosphate + H2O → D-Glucose 6-phosphate + Hydroquinone  (cytosol)
   Genes: bglA

67. N-acetylmuramate 6-phosphate hydrolase
   N-acetylmuramate 6-phosphate + H2O → N-Acetyl-D-glucosamine 6-phosphate + D-Lactate  (cytosol)
   Genes: NONE

68. N-acetylglucosamine-6-phosphate deacetylase, EC 3.5.1.25
   H2O + N-Acetyl-D-glucosamine 6-phosphate → D-Glucosamine 6-phosphate + Acetate  (cytosol)
   Genes: nagA

69. glucosamine-6-phosphate deaminase, EC 3.5.99.6
   D-Glucosamine 6-phosphate + H2O → D-Fructose 6-phosphate + Ammonium  (cytosol)
   Genes: nagB

70. N-acetylmannosamine 6-phosphate epimerase
   N-Acetyl-D-mannosamine 6-phosphate ⇌ N-Acetyl-D-glucosamine 6-phosphate  (cytosol)
   Genes: nanE

71. N-Acetylneuraminate lyase, EC 4.1.3.3
   N-Acetylneuraminate → N-Acetyl-D-mannosamine + Pyruvate  (cytosol)
   Genes: nanA

72. N-acetyl-D-mannosamine kinase, EC 2.7.1.60
   N-Acetyl-D-mannosamine + ATP → N-Acetyl-D-mannosamine 6-phosphate + ADP + H+  (cytosol)
   Genes: nanK

73. adenosine hydrolase, EC 3.2.2.8
   Adenosine + H2O → Adenine + D-Ribose  (cytosol)
   Genes: rihC

74. ribokinase, EC 2.7.1.15
   ATP + D-Ribose → H+ + ADP + alpha-D-Ribose 5-phosphate  (cytosol)
   Genes: rbsK

75. phosphopentomutase, EC 5.4.2.7
   alpha-D-Ribose 1-phosphate ⇌ alpha-D-Ribose 5-phosphate  (cytosol)
   Genes: deoB or yhfW

76. ribose 5-phosphate phosphatase
   alpha-D-Ribose 5-phosphate + H2O → Phosphate + D-Ribose  (cytosol)
   Genes: ybiV or yidA

77. alcohol dehydrogenase (glycerol), EC 1.1.1.1
   H+ + D-Glyceraldehyde + NADH ⇌ Glycerol + NAD+  (cytosol)
   Genes: frmA

78. Glycerol dehydrogenase, EC 1.1.1.6
   Glycerol + NAD+ → H+ + Dihydroxyacetone + NADH  (cytosol)
   Genes: gldA

79. Dihydroxyacetone phosphotransferase
   Dihydroxyacetone + Phosphoenolpyruvate → Dihydroxyacetone phosphate + Pyruvate  (cytosol)
   Genes: dhaM and dhaL and dhaK and ptsH and ptsI

80. glycerol kinase, EC 2.7.1.30
   ATP + Glycerol → ADP + Glycerol 3-phosphate + H+  (cytosol)
   Genes: glpK

81. glycerol-3-phosphatase
   Glycerol 3-phosphate + H2O → Glycerol + Phosphate  (cytosol)
   Genes: ybiV

82. aldehyde dehydrogenase (phenylacetaldehyde, NAD), EC 1.2.1.39
   NAD+ + Phenylacetaldehyde + H2O → NADH + Phenylacetic acid + 2 H+  (cytosol)
   Genes: feaB

83. phenylacetate-CoA ligase, EC 6.2.1.30
   ATP + Phenylacetic acid + CoA → Phenylacetyl-CoA + Diphosphate + AMP  (cytosol)
   Genes: paaK

84. predicted multicomponent oxygenase/reductase subunit for phenylacetic acid degradation
   2 H+ + Phenylacetyl-CoA + O2 → cis-dihydrodiol derivative of phenylacetyl-CoA  (cytosol)
   Genes: paaA and paaB and paaC and paaD and paaE

85. Beta-ketoadipyl-CoA thiolase
   cis-dihydrodiol derivative of phenylacetyl-CoA + 2 H2O + CoA → 3 H+ + Acetyl-CoA + 3-hydroxyadipyl-CoA  (cytosol)
   Genes: paaJ

86. acetyl-CoA:acetoacetyl-CoA transferase
   Acetoacetate + Acetyl-CoA → Acetoacetyl-CoA + Acetate  (cytosol)
   Genes: atoD and atoA

87. Acetyl-CoA:butyrate-CoA transferase, EC 2.8.3.8
   Acetyl-CoA + Butyrate (n-C4:0) → Acetate + Butanoyl-CoA  (cytosol)
   Genes: atoD and atoA

88. Acetyl-CoA:hexanoate-CoA transferase, EC 2.8.3.8
   Acetyl-CoA + Hexanoate (n-C6:0) → Acetate + Hexanoyl-CoA (n-C6:0CoA)  (cytosol)
   Genes: atoD and atoA

89. aldehyde dehydrogenase (propanal, NADP)
   H2O + NADP+ + Propanal → 2 H+ + NADPH + Propionate (n-C3:0)  (cytosol)
   Genes: aldB

90. aldehyde dehydrogenase (butanal, NAD)
   NAD+ + H2O + Butanal → NADH + 2 H+ + Butyrate (n-C4:0)  (cytosol)
   Genes: NONE

91. Allose kinase
   ATP + D-Allose → H+ + ADP + D-Allose 6-phosphate  (cytosol)
   Genes: alsK

92. Allose 6-phosphate isomerase
   D-Allose 6-phosphate ⇌ Allulose 6-phosphate  (cytosol)
   Genes: rpiB

93. allantoate amidohydrolase, EC 3.5.3.9
   2 H2O + 2 H+ + Allantoate → CO2 + (-)-Ureidoglycolate + 2 Ammonium  (cytosol)
   Genes: allC

94. ureidoglycolate dehydrogenase, EC 1.1.1.154
   NAD+ + (-)-Ureidoglycolate → H+ + Oxalureate + NADH  (cytosol)
   Genes: allD

95. altronate hydrolase, EC 4.2.1.7
   D-Altronate → H2O + 2-Dehydro-3-deoxy-D-gluconate  (cytosol)
   Genes: uxaA

96. 2-dehydro-3-deoxygluconokinase, EC 2.7.1.45
   ATP + 2-Dehydro-3-deoxy-D-gluconate → 2-Dehydro-3-deoxy-D-gluconate 6-phosphate + ADP + H+  (cytosol)
   Genes: kdgK

97. L-arabinose isomerase, EC 5.3.1.4
   L-Arabinose ⇌ L-Ribulose  (cytosol)
   Genes: araA

98. L-ribulokinase (L-ribulose), EC 2.7.1.16
   ATP + L-Ribulose → H+ + ADP + L-Ribulose 5-phosphate  (cytosol)
   Genes: araB

99. L-ribulose-phosphate 4-epimerase, EC 5.1.3.4
   L-Ribulose 5-phosphate ⇌ D-Xylulose 5-phosphate  (cytosol)
   Genes: araD or ulaF or sgbE

100. L-ascorbate 6-phosphate lactonase
   L-ascorbate-6-phosphate + H2O → H+ + 3-keto-L-gulonate-6-phosphate  (cytosol)
   Genes: ulaG

101. 3-keto-L-gulonate 6-phosphate decarboxylase
   H+ + 3-keto-L-gulonate-6-phosphate → CO2 + L-Xylulose 5-phosphate  (cytosol)
   Genes: ulaD or sgbH

102. L-xylulose 5-phosphate 3-epimerase
   L-Xylulose 5-phosphate → L-Ribulose 5-phosphate  (cytosol)
   Genes: ulaE or sgbU

103. Cinnamate dioxygenase
   NADH + O2 + trans-Cinnamate + H+ → NAD+ + cis-3-(3-carboxyethenyl)-3,5-cyclohexadiene-1,2-diol  (cytosol)
   Genes: hcaE and hcaF and hcaC and hcaD

104. 2,3-dihydroxycinnamate dehydrogenase
   NAD+ + cis-3-(3-carboxyethenyl)-3,5-cyclohexadiene-1,2-diol → NADH + 2,3-dihydroxicinnamic acid + H+  (cytosol)
   Genes: hcaB

105. Cytidine hydrolase, EC 3.2.2.8
   H2O + Cytidine → Cytosine + D-Ribose  (cytosol)
   Genes: rihB or rihA or rihC

106. 2,3-diaminopropionate amonnia lyase, EC 4.3.1.15
   2,3-diaminopropionate + H2O → 2 Ammonium + Pyruvate  (cytosol)
   Genes: ygeX

107. 2,5-diketo-D-gluconate reductase
   H+ + NADPH + 2,5-diketo-D-gluconate → 2-Dehydro-L-gulonate + NADP+  (cytosol)
   Genes: dkgB or dkgA

108. 2-dehydro-L-gulonate reductase (NADH)
   H+ + 2-Dehydro-L-gulonate + NADH → L-Idonate + NAD+  (cytosol)
   Genes: ghrB

109. L-idonate 5-dehydrogenase
   5-Dehydro-D-gluconate + H+ + NADH ⇌ L-Idonate + NAD+  (cytosol)
   Genes: idnD

110. 2-dehydro-L-gulonate reductase (NADPH)
   H+ + NADPH + 2-Dehydro-L-gulonate → L-Idonate + NADP+  (cytosol)
   Genes: ghrB

111. 2,5-diketo-D-gluconate reductase (NADH)
   H+ + 2,5-diketo-D-gluconate + NADH → 5-Dehydro-D-gluconate + NAD+  (cytosol)
   Genes: ghrB

112. L-indonate 5-dehydrogenase (NADP)
   5-Dehydro-D-gluconate + H+ + NADPH → L-Idonate + NADP+  (cytosol)
   Genes: idnD

113. 2,5-diketo-D-gluconate reductase (NADPH)
   H+ + 2,5-diketo-D-gluconate + NADPH → 5-Dehydro-D-gluconate + NADP+  (cytosol)
   Genes: ghrB

114. 2,3 dioxo-L-gulonate reductase
   2,3-Dioxo-L-gulonate + H+ + NADH → NAD+ + 3-Dehydro-L-gulonate  (cytosol)
   Genes: yiaK

115. 3-keto-L-gulonate kinase
   ATP + 3-Dehydro-L-gulonate → H+ + ADP + 3-keto-L-gulonate-6-phosphate  (cytosol)
   Genes: lyxK

116. L-fucose isomerase, EC 5.3.1.25
   L-Fucose ⇌ L-fuculose  (cytosol)
   Genes: fucI

117. L-fuculokinase, EC 2.7.1.51
   ATP + L-fuculose → ADP + L-Fuculose 1-phosphate + H+  (cytosol)
   Genes: fucK

118. beta-fructofuranosidase, EC 3.2.1.26
   H2O + Sucrose 6-phosphate → D-Fructose + D-Glucose 6-phosphate  (cytosol)
   Genes: NONE

119. fructose-1-phosphate kinase, EC 2.7.1.56
   ATP + D-Fructose 1-phosphate → ADP + D-Fructose 1,6-bisphosphate + H+  (cytosol)
   Genes: fruK

120. fructoselysine 3-epimerase
   psicoselysine ⇌ fructoselysine  (cytosol)
   Genes: frlC

121. Fructoselysine Kinase
   ATP + fructoselysine → H+ + ADP + fructoselysine Phosphate  (cytosol)
   Genes: frlD

122. fructose-1-phosphatase
   D-Fructose 1-phosphate + H2O → D-Fructose + Phosphate  (cytosol)
   Genes: yidA

123. glycerol 2-phosphate phosphatase (periplasmic)
   Glycerol 2-phosphate + H2O → Glycerol + Phosphate  (periplasm)
   Genes: aphA

124. galactarate dehydratase, EC 4.2.1.42
   D-Galactarate → 5-Dehydro-4-deoxy-D-glucarate + H2O  (cytosol)
   Genes: garD

125. 5-dehydro-4-deoxyglucarate aldolase, EC 4.1.2.20
   5-Dehydro-4-deoxy-D-glucarate → Pyruvate + 2-Hydroxy-3-oxopropanoate  (cytosol)
   Genes: garL

126. hydroxypyruvate isomerase, EC 5.3.1.22
   Hydroxypyruvate ⇌ 2-Hydroxy-3-oxopropanoate  (cytosol)
   Genes: hyi

127. tartronate semialdehyde reductase, EC 1.1.1.60
   2-Hydroxy-3-oxopropanoate + H+ + NADH ⇌ NAD+ + (R)-Glycerate  (cytosol)
   Genes: glxR or garR

128. L-galactonate oxidoreductase
   L-Galactonate + NAD+ → H+ + NADH + D-Tagaturonate  (cytosol)
   Genes: lgoD

129. glucuronate isomerase (D-galacturonate), EC 5.3.1.12
   D-Galacturonate ⇌ D-Tagaturonate  (cytosol)
   Genes: uxaC

130. tagaturonate reductase, EC 1.1.1.58
   NAD+ + D-Altronate ⇌ H+ + NADH + D-Tagaturonate  (cytosol)
   Genes: uxaB

131. galactonate dehydratase, EC 4.2.1.6
   D-Galactonate → H2O + 2-Dehydro-3-deoxy-D-galactonate  (cytosol)
   Genes: dgoD

132. 2-dehydro-3-deoxygalactonokinase, EC 2.7.1.58
   ATP + 2-Dehydro-3-deoxy-D-galactonate → H+ + ADP + 2-Dehydro-3-deoxy-D-galactonate 6-phosphate  (cytosol)
   Genes: dgoK

133. aldose-1-epimerase, EC 5.1.3.3
   beta D-Galactose → D-Galactose  (periplasm)
   Genes: galM

134. a-galactosidase (melibiose), EC 3.2.1.22
   Melibiose + H2O → D-Galactose + D-Glucose  (cytosol)
   Genes: melA

135. galactokinase, EC 2.7.1.6
   ATP + D-Galactose ⇌ H+ + alpha-D-Galactose 1-phosphate + ADP  (cytosol)
   Genes: wcaK or galK

136. glucarate dehydratase, EC 4.2.1.40
   D-Glucarate → 5-Dehydro-4-deoxy-D-glucarate + H2O  (cytosol)
   Genes: gudD or gudX

137. Galactitol-1-phosphate dehydrogenase
   NAD+ + Galactitol 1-phosphate ⇌ H+ + NADH + D-Tagatose 6-phosphate  (cytosol)
   Genes: gatD

138. Phosphofructokinase, EC 2.7.1.11
   ATP + D-Tagatose 6-phosphate → H+ + ADP + D-Tagatose 1,6-biphosphate  (cytosol)
   Genes: pfkA

139. glucuronate isomerase (D-glucuronate), EC 5.3.1.12
   D-Glucuronate ⇌ D-Fructuronate  (cytosol)
   Genes: uxaC

140. Mannonate oxidoreductase, EC 1.1.1.57
   NAD+ + D-Mannonate ⇌ D-Fructuronate + H+ + NADH  (cytosol)
   Genes: uxuB

141. 3-hydroxyisobutyrate dehydrogenase
   2-methyl-3-hydroxypropionic acid + NAD+ → H+ + Unnamed1 + NADH  (cytosol)
   Genes: ygbJ

142. Hydroxypyruvate reductase (NADH)
   H+ + Hydroxypyruvate + NADH → NAD+ + (R)-Glycerate  (cytosol)
   Genes: ghrA or ghrB

143. Hydroxypyruvate reductase (NADPH)
   H+ + NADPH + Hydroxypyruvate → (R)-Glycerate + NADP+  (cytosol)
   Genes: ghrA or ghrB

144. Beta-ketoadipyl-CoA thiolase
   CoA + beta-ketoadipyl-CoA → Succinyl-CoA + Acetyl-CoA  (cytosol)
   Genes: paaJ

145. 5-keto 4-deoxyuronate isomerase
   5-dehydro-4-deoxy-D-glucuronate ⇌ 3-deoxy-D-glycero-2,5-hexodiulosonate  (cytosol)
   Genes: kduI

146. b-galactosidase, EC 3.2.1.23
   H2O + Lactose → D-Galactose + D-Glucose  (cytosol)
   Genes: lacZ

147. b-galactosidase, EC 3.2.1.108
   H2O + Lactose → D-Galactose + D-Glucose  (periplasm)
   Genes: bglX

148. Lyxose isomerase
   L-Lyxose → L-Xylulose  (cytosol)
   Genes: rhaA

149. L-xylulokinase, EC 2.7.1.53
   ATP + L-Xylulose → H+ + ADP + L-Xylulose 5-phosphate  (cytosol)
   Genes: araB or lyxK

150. malate decarboxylating oxidoreductase (decarboxylating), EC 1.1.1.83
   NAD+ + D-Malate → NADH + CO2 + Pyruvate  (cytosol)
   Genes: dmlA

151. 2-O-alpha-mannosyl-6-phosphate-D-glycerate hydrolase
   2(alpha-D-Mannosyl-6-phosphate)-D-glycerate + H2O → D-Mannose 6-phosphate + (R)-Glycerate  (cytosol)
   Genes: mngB

152. mannose 6-phosphate phosphatase
   D-Mannose 6-phosphate + H2O → Phosphate + D-Mannose  (cytosol)
   Genes: ybiV

153. hexokinase (D-mannose:ATP), EC 2.7.1.7
   ATP + D-Mannose → H+ + ADP + D-Mannose 6-phosphate  (cytosol)
   Genes: NONE

154. phosphomannomutase, EC 5.4.2.8
   D-Mannose 1-phosphate ⇌ D-Mannose 6-phosphate  (cytosol)
   Genes: cpsG

155. D-mannonate hydrolyase, EC 4.2.1.8
   D-Mannonate → H2O + 2-Dehydro-3-deoxy-D-gluconate  (cytosol)
   Genes: uxuA

156. 2-Oxobutanoate formate lyase
   2-Oxobutanoate + CoA → Formate + Propanoyl-CoA  (cytosol)
   Genes: (pflA and pflB and grcA) or (pflA and pflB) or (pflA and tdcE)

157. 6-phospho-beta-glucosidase
   Unnamed3 + H2O → D-Glucose 6-phosphate + D-Glucose  (cytosol)
   Genes: chbF

158. Phosphoglycolate phosphatase, EC 3.1.3.18
   2-Phosphoglycolate + H2O → Phosphate + Glycolate  (cytosol)
   Genes: gph

159. Glycolate oxidase
   Ubiquinone-8 + Glycolate → Ubiquinol-8 + Glyoxylate  (cytosol)
   Genes: glcD and glcF and glcE

160. Glycolate oxidase
   Menaquinone 8 + Glycolate → Menaquinol 8 + Glyoxylate  (cytosol)
   Genes: glcD and glcF and glcE

161. Glycolate oxidase
   2-Demethylmenaquinone 8 + Glycolate → Glyoxylate + 2-Demethylmenaquinol 8  (cytosol)
   Genes: glcD and glcF and glcE

162. Phytase (periplasm)
   myo-Inositol hexakisphosphate + 6 H2O → 6 Phosphate + myo-Inositol  (periplasm)
   Genes: appA

163. phosphopentomutase 2 (deoxyribose), EC 5.4.2.7
   2-Deoxy-D-ribose 1-phosphate ⇌ 2-Deoxy-D-ribose 5-phosphate  (cytosol)
   Genes: deoB

164. deoxyribose-phosphate aldolase, EC 4.1.2.4
   2-Deoxy-D-ribose 5-phosphate → Acetaldehyde + Glyceraldehyde 3-phosphate  (cytosol)
   Genes: deoC

165. Phenylpropanoate Dioxygenase
   NADH + O2 + H+ + Phenylpropanoate → NAD+ + cis-3-(3-carboxyethyl)-3,5-cyclohexadiene-1,2-diol  (cytosol)
   Genes: hcaE and hcaF and hcaC and hcaD

166. 2,3-dihydroxyphenylpropionate dehydrogenase
   NAD+ + cis-3-(3-carboxyethyl)-3,5-cyclohexadiene-1,2-diol → H+ + 3-(2,3-Dihydroxyphenyl)propanoate + NADH  (cytosol)
   Genes: hcaB

167. ribose 1-phosphokinase
   ATP + alpha-D-Ribose 1-phosphate → H+ + ADP + D-Ribose 1,5-bisphosphate  (cytosol)
   Genes: prkB

168. ribose-1,5-bisphosphokinase
   ATP + D-Ribose 1,5-bisphosphate → ADP + 5-Phospho-alpha-D-ribose 1-diphosphate  (cytosol)
   Genes: phnN

169. ribose 5-phosphate phosphatase
   alpha-D-Ribose 5-phosphate + H2O → Phosphate + D-Ribose  (periplasm)
   Genes: aphA

170. L-rhamnonate dehydratase
   L-rhamnonate ⇌ 2-keto-3-deoxy-L-rhamnonate (KDR) + H2O  (cytosol)
   Genes: rhmD

171. L-rhamnose isomerase, EC 5.3.1.14
   L-Rhamnose ⇌ L-Rhamnulose  (cytosol)
   Genes: rhaA

172. rhamnulokinase, EC 2.7.1.5
   ATP + L-Rhamnulose → ADP + H+ + L-Rhamnulose 1-phosphate  (cytosol)
   Genes: rhaB

173. L(+)-tartrate dehydratase, EC 4.2.1.32
   L-tartrate → Oxaloacetate + H2O  (cytosol)
   Genes: ttdA and ttdB

174. Taurine dioxygenase, EC 1.14.11.17
   2-Oxoglutarate + Taurine + O2 → CO2 + Sulfite + H+ + Aminoacetaldehyde + Succinate  (cytosol)
   Genes: tauD

175. alpha,alpha-trehalase (periplasm), EC 3.2.1.28
   H2O + Trehalose → 2 D-Glucose  (periplasm)
   Genes: treA

176. UDP-N-acetyl-D-galactosamine pyrophosphohydrolase (periplasm), EC 3.6.1.45
   UDP-N-acetyl-D-galactosamine + H2O → N-Acetyl-D-galactosamine 1-phosphate + UMP + 2 H+  (periplasm)
   Genes: ushA

177. N-acetyl-D-galactosamine 1-phosphatase (periplasm), EC 3.1.3.10
   N-Acetyl-D-galactosamine 1-phosphate + H2O → Phosphate + N-Acetyl-D-galactosamine  (periplasm)
   Genes: NONE

178. UDP-N-acetyl-D-glucosamine pyrophosphohydrolase (periplasm), EC 3.6.1.45
   UDP-N-acetyl-D-glucosamine + H2O → N-Acetyl-D-glucosamine 1-phosphate + UMP + 2 H+  (periplasm)
   Genes: ushA

179. N-acetyl-D-glucosamine 1-phosphatase (periplasm), EC 3.1.3.10
   N-Acetyl-D-glucosamine 1-phosphate + H2O → Phosphate + N-Acetyl-D-glucosamine  (periplasm)
   Genes: NONE

180. UDPgalactose pyrophosphohydrolase, EC 3.6.1.45
   UDPgalactose + H2O → alpha-D-Galactose 1-phosphate + UMP + 2 H+  (periplasm)
   Genes: ushA

181. D-galactose 1-phosphatase, EC 3.1.3.10
   alpha-D-Galactose 1-phosphate + H2O → Phosphate + D-Galactose  (periplasm)
   Genes: agp

182. UDPglucose pyrophosphohydrolase, EC 3.6.1.45
   UDPglucose + H2O → UMP + D-Glucose 1-phosphate + 2 H+  (periplasm)
   Genes: ushA

183. UDP-D-glucuronate pyrophosphohydrolase (periplasm), EC 3.6.1.45
   UDP-D-glucuronate + H2O → D-Glucuronate 1-phosphate + 2 H+ + UMP  (periplasm)
   Genes: ushA

184. Glucuronate 1-phosphate phosphatase (periplasm)
   D-Glucuronate 1-phosphate + H2O → Phosphate + D-Glucuronate  (periplasm)
   Genes: NONE

185. Uridine hydrolase, EC 3.2.2.8
   Uridine + H2O → D-Ribose + Uracil  (cytosol)
   Genes: rihB or rihA or rihC

186. alpha-xylosidase
   isoprimeverose → D-Xylose + D-Glucose  (cytosol)
   Genes: yicI

187. xylose isomerase, EC 5.3.1.5
   D-Xylose ⇌ D-Xylulose  (cytosol)
   Genes: xylA

188. xylulokinase, EC 2.7.1.17
   ATP + D-Xylulose → H+ + ADP + D-Xylulose 5-phosphate  (cytosol)
   Genes: xylB or araB

189. gamma-glutamyl-gamma aminobutyric acid dehydrogenase
   H2O + NADP+ + gamma-glutamyl-gamma-butyraldehyde ⇌ gamma-glutamyl-gamma aminobutyric acid + 2 H+ + NADPH  (cytosol)
   Genes: puuC

190. gamma-glutamyl-gamma-aminobutyric acid hydrolase
   gamma-glutamyl-gamma aminobutyric acid + H2O → L-Glutamate + 4-Aminobutanoate  (cytosol)
   Genes: puuD

191. gamma glutamyl putrescine synthase
   ATP + Putrescine + L-Glutamate → Phosphate + H+ + ADP + gamma-glutamyl-putrescine  (cytosol)
   Genes: puuA

192. gamma glutamyl putrescine oxidase
   H2O + O2 + gamma-glutamyl-putrescine → gamma-glutamyl-gamma-butyraldehyde + Ammonium + Hydrogen peroxide  (cytosol)
   Genes: puuB

Genes: ghrB, mhpA, lyxK, idnO, gutQ, kdsD, amyA, malS, bglA, atoD, atoA, prpE, NONE, nanA, rihC, nagA, frmA, feaB, puuC, aldB, alsK, rpiB, allC, alsE, uxaA, malQ, nanE, nanK, araA, ulaG, hcaE, hcaF, hcaC, hcaD, rihB, rihA, ygeX, dgoK, kdgK, dgoA, dhaM, dhaL, dhaK, ptsH, ptsI, hcaB, mhpB, dkgB, dkgA, yiaK, deoC, ybiV, fucI, fucK, fucA, ygbL, fruK, frlB, frlC, frlD, yidA, aphA, gpsA, nagB, agp, garD, lgoD, dgoD, wcaK, galK, galM, melA, puuD, puuB, puuA, maa, garL, gudD, gudX, gatD, gldA, glcD, glcF, glcE, glpK, idnK, gntK, uxaC, mak, ygbJ, mhpC, mhpE, hyi, ghrA, idnD, paaJ, kduI, ulaD, sgbH, lacZ, bglX, aldA, fucO, rhaA, mtlD, dmlA, manA, uxuB, yihS, mngB, prpD, prpB, prpC, acnB, malZ, malP, scpB, scpA, uxuA, pflA, pflB, grcA, tdcE, mhpD, paaK, pfkA, chbF, gph, yqaB, pgm, ycjU, paaA, paaB, paaC, paaD, paaE, appA, cpsG, tdcD, scpC, deoB, yhfW, pta, phnN, prkB, rbsK, araB, araD, ulaF, sgbE, rhmD, rhaB, rhaD, srlD, uxaB, ttdA, ttdB, tauD, kbaZ, kbaY, gatZ, gatY, treC, otsB, otsA, treF, treA, glxR, garR, ushA, galE, galT, allD, ulaE, sgbU, xylA, xylB, yicI